TCA cycle III (animals) in an organism that the file does not name
Subsystem of halo_metacycmodel_100 (Halo-GEM), a genome-scale metabolic model of an organism that the file does not name. It holds 10 reactions and 15 genes.

reaction | equation | compartment | EC | gene rule | PMID
FUMHYDR-RXN: fumarase;fumarate hydratase;fumarase C;fumarase A;fumarase B | (S)-malate <-> fumarate + H2O | system | 4.2.1.2 | TD01GL001658 or TD01GL001890 | -
SUCCINATE-DEHYDROGENASE-UBIQUINONE-RXN: succinate dehydrogenase (ubiquinone);succinate:quinone oxidoreductase;succinate-ubiquinone reductase | succinate + UQ -> fumarate + UQH2 | system | 1.3.5.1 | TD01GL001054 or TD01GL001056 or TD01GL001057 | -
SUCCCOASYN-RXN: succinyl-CoA synthetase (ADP-forming);succinate-CoA ligase;Succinyl-CoA ligase;succinyl-CoA ligase | ATP + CoA + succinate <-> ADP + phosphate + succinyl-CoA | system | 6.2.1.5 | TD01GL001061 or TD01GL001062 | -
RXN0-1147: dihydrolipoyltranssuccinylase;dihydrolipoyllysine-residue succinyltransferase | Oxo-glutarate-dehydrogenase-DH-lipoyl + succinyl-CoA <-> CoA + Oxo-glutarate-dehydro-suc-DH-lipoyl | system | 2.3.1.61 | TD01GL001059 | -
MALATE-DEH-RXN: malate dehydrogenase;malate dehydrogenase (NAD-linked);malate dehydrogenase (NAD) | (S)-malate + NAD+ <-> NADH + oxaloacetate + H+ | system | 1.1.1.37 | TD01GL002551 | -
CITSYN-RXN: citrate synthase | acetyl-CoA + oxaloacetate + H2O -> citrate + CoA + H+ | system | 2.3.3.16, 2.3.3.1 | TD01GL001053 | -
ACONITATEDEHYDR-RXN: citrate hydro-lyase;citrate dehydratase;citrate hydro-lyase (cis-aconitate-forming);aconitase;aconitate hydratase;Cytoplasmic aconitate hydratase | citrate <-> cis-aconitate + H2O | system | - | TD01GL001250 or TD01GL001686 or TD01GL003213 | -
ACONITATEHYDR-RXN: D-threo-isocitrate hydro-lyase (cis-aconitate-forming);aconitate hydratase;aconitase | cis-aconitate + H2O <-> D-threo-isocitrate | system | - | TD01GL001686 or TD01GL003213 | -
ISOCITRATE-DEHYDROGENASE-NAD+-RXN: isocitrate dehydrogenase;NAD+-dependent isocitrate dehydrogenase | NAD+ + D-threo-isocitrate -> 2-oxoglutarate + CO2 + NADH | system | 1.1.1.286, 1.1.1.41 | TD01GL002947 | -
2OXOGLUTDECARB-RXN: 2-oxoglutarate decarboxylase;oxoglutarate dehydrogenase | 2-oxoglutarate + Oxo-glutarate-dehydrogenase-lipoyl + H+ -> CO2 + Oxo-glutarate-dehydro-suc-DH-lipoyl | system | 1.2.4.2 | TD01GL001058 | -